Taurine and hypotaurine metabolism - Elizabethkingia sp. M8
KEGG pathway eliz00430
Organism: Elizabethkingia sp. M8 (Prokaryotes > Bacteria > Bacteroidota > Elizabethkingia)
The steps and any description are KEGG's general ones. This genome's genes are matched to them by orthology.
Class: Metabolism > Metabolism of other amino acids

Reactions
Taurine => 5-L-Glutamyl-taurine. (5-L-Glutamyl)-peptide + Taurine <=> Peptide + 5-L-Glutamyl-taurine (R01687, EC 2.3.2.2). Catalysed by gamma-glutamyltranspeptidase / glutathione hydrolase: ggt (JCR23_05005).
L-Alanine <=> Pyruvate. L-Alanine + NAD+ + H2O <=> Pyruvate + Ammonia + NADH + H+ (R00396, EC 1.4.1.1). Catalysed by alanine dehydrogenase: JCR23_05745.
